# Cardiolipin Biosynthesis CL(18:2(9Z,12Z)/20:4(5Z,8Z,11Z,14Z)/18:2(9Z,12Z)/22:5(7Z,10Z,13Z,16Z,19Z)) (SMP0079652, PW080668)

Organism: Bos taurus
Category: Metabolic

## Reactions and transport
1. NADH + Dihydroxyacetone phosphate + Hydrogen Ion => NAD + Glycerol 3-phosphate; enzyme: Glycerol-3-phosphate dehydrogenase [NAD(+)], cytoplasmic (GPD1)
2. Linoleoyl-CoA + Glycerol 3-phosphate => Coenzyme A + LPA(18:2(9Z,12Z)/0:0); enzyme: Dihydroxyacetone phosphate acyltransferase (GNPAT)
3. Arachidonyl-CoA + LPA(18:2(9Z,12Z)/0:0) => Coenzyme A + PA(18:2(9Z,12Z)/20:4(5Z,8Z,11Z,14Z)); enzyme: 1-acyl-sn-glycerol-3-phosphate acyltransferase delta (AGPAT4)
4. Transport: PA(18:2(9Z,12Z)/20:4(5Z,8Z,11Z,14Z)) [Mitochondrial Outer Membrane] => PA(18:2(9Z,12Z)/20:4(5Z,8Z,11Z,14Z)) [Mitochondrial Inner Membrane]
5. Cytidine triphosphate + PA(18:2(9Z,12Z)/20:4(5Z,8Z,11Z,14Z)) => CDP-DG(18:2(9Z,12Z)/20:4(5Z,8Z,11Z,14Z)) + Pyrophosphate; enzyme: Phosphatidate cytidylyltransferase 2 (CDS2); EC 2.7.7.41
6. CDP-DG(18:2(9Z,12Z)/20:4(5Z,8Z,11Z,14Z)) + Glycerol 3-phosphate => Cytidine monophosphate + PGP(18:2(9Z,12Z)/20:4(5Z,8Z,11Z,14Z)); enzyme: CDP-diacylglycerol--glycerol-3-phosphate 3-phosphatidyltransferase, mitochondrial (PGS1); EC 2.7.8.5
7. Water + PGP(18:2(9Z,12Z)/20:4(5Z,8Z,11Z,14Z)) => PG(18:2(9Z,12Z)/20:4(5Z,8Z,11Z,14Z)) + Phosphate; enzyme: Protein tyrosine phosphatase, mitochondrial 1 (PTPMT1)
8. PG(18:2(9Z,12Z)/20:4(5Z,8Z,11Z,14Z)) + CDP-DG(18:2(9Z,12Z)/22:5(7Z,10Z,13Z,16Z,19Z)) => CL(18:2(9Z,12Z)/20:4(5Z,8Z,11Z,14Z)/18:2(9Z,12Z)/22:5(7Z,10Z,13Z,16Z,19Z)) + Cytidine monophosphate; enzyme: CRLS1 protein (CRLS1)

## Linked pathways
Glycolysis via Dihydroxyacetone phosphate

## Proteins
Glycerol-3-phosphate dehydrogenase [NAD(+)], cytoplasmic (GPD1, Q5EA88); Phosphatidate cytidylyltransferase 2 (CDS2, A0JNC1); Dihydroxyacetone phosphate acyltransferase (GNPAT, A4IF87); CDP-diacylglycerol--glycerol-3-phosphate 3-phosphatidyltransferase, mitochondrial (PGS1, Q2KJ28); CRLS1 protein (CRLS1, A5PJS7); Protein tyrosine phosphatase, mitochondrial 1 (PTPMT1, Q2NKZ7); 1-acyl-sn-glycerol-3-phosphate acyltransferase delta (AGPAT4, Q5E9R2)

## Metabolites
Arachidonyl-CoA; CDP-DG(18:2(9Z,12Z)/20:4(5Z,8Z,11Z,14Z)); CDP-DG(18:2(9Z,12Z)/22:5(7Z,10Z,13Z,16Z,19Z)); CL(18:2(9Z,12Z)/20:4(5Z,8Z,11Z,14Z)/18:2(9Z,12Z)/22:5(7Z,10Z,13Z,16Z,19Z)); Coenzyme A; Cytidine monophosphate; Cytidine triphosphate; Dihydroxyacetone phosphate; Glycerol 3-phosphate; Hydrogen Ion; LPA(18:2(9Z,12Z)/0:0); Linoleoyl-CoA; NAD; NADH; PA(18:2(9Z,12Z)/20:4(5Z,8Z,11Z,14Z)); PG(18:2(9Z,12Z)/20:4(5Z,8Z,11Z,14Z)); PGP(18:2(9Z,12Z)/20:4(5Z,8Z,11Z,14Z)); Phosphate; Pyrophosphate; Water

## Description
Cardiolipin (CL) is an important component of the inner mitochondrial membrane where it constitutes about 20% of the total lipid composition. It is essential for the optimal function of numerous enzymes that are involved in mitochondrial energy metabolism. (Wikipedia) Cardiolipin biosynthesis occurs mainly in the mitochondria, but there also exists an alternative synthesis route for CDP-diacylglycerol that takes place in the endoplasmic reticulum. This second route may supplement this pathway. All membrane-localized enzymes are coloured dark green in the image. First, dihydroxyacetone phosphate (or glycerone phosphate) from glycolysis is used by the cytosolic enzyme glycerol-3-phosphate dehydrogenase [NAD(+)] to synthesize sn-glycerol 3-phosphate. Second, the mitochondrial outer membrane enzyme glycerol-3-phosphate acyltransferase esterifies an acyl-group to the sn-1 position of sn-glycerol 3-phosphate to form 1-acyl-sn-glycerol 3-phosphate (lysophosphatidic acid or LPA). Third, the enzyme 1-acyl-sn-glycerol-3-phosphate acyltransferase converts LPA into phosphatidic acid (PA or 1,2-diacyl-sn-glycerol 3-phosphate) by esterifying an acyl-group to the sn-2 position of the glycerol backbone. PA is then transferred to the inner mitochondrial membrane to continue cardiolipin synthesis. Fourth, magnesium-dependent phosphatidate cytidylyltransferase catalyzes the conversion of PA into CDP-diacylglycerol. Fifth, CDP-diacylglycerol--glycerol-3-phosphate 3-phosphatidyltransferase synthesizes phosphatidylglycerophosphate (PGP). Sixth, phosphatidylglycerophosphatase and protein-tyrosine phosphatase dephosphorylates PGP to form phosphatidylglycerol (PG). Last, cardiolipin synthase catalyzes the synthesis of cardiolipin by transferring a phosphatidyl group from a second CDP-diacylglycerol to PG. It requires a divalent metal cation cofactor.